even iso-branched-chain fatty acid biosynthesis in an organism or community that the file does not name
Subsystem of Cecum.out.p_ctg.gfa.seq.fa.len.linear.fa.bin.852 (ParkinsonLab/ChickenGIT_modeling), a genome-scale metabolic model of an organism or community that the file does not name. It holds 41 reactions and 4 genes.

1. 3-methyl-2-oxobutanoate:NAD+ oxidoreductase (CoA-mehtylpropanoylating) (rxn00899_c0), EC 1.2.1.25
   NAD + CoA + 3-Methyl-2-oxobutanoate => CO2 + NADH + Isobutyryl-CoA  (cytosol)
   Genes: sequence_2_702247_700886
   KEGG R01210; MetaNetX MNXR102173

2. 4-methyl-2-oxopentanoate:NAD+ oxidoreductase (CoA-mehtylpropanoylating) (rxn01207_c0), EC 1.2.1.25
   NAD + CoA + 4MOP => CO2 + NADH + Isovaleryl-CoA  (cytosol)
   Genes: sequence_2_702247_700886
   KEGG R01651; MetaNetX MNXR102172

3. (S)-3-methyl-2-oxopentanoate:NAD+ 2-oxidoreductase (CoA-methylbutanoylating) (rxn02269_c0), EC 1.2.1.25
   NAD + CoA + 3MOP => CO2 + NADH + 2-Methylbutyryl-CoA  (cytosol)
   Genes: sequence_2_702247_700886
   MetaNetX MNXR102174

4. Butyryl-[acyl-carrier protein]:malonyl-CoA C-acyltransferase(decarboxylating, oxoacyl- and enoyl-reducing) (rxn05322_c0), EC 2.3.1.85, 2.3.1.86
   H+ + NADH + But-2-enoyl-[acyl-carrier protein] => NAD + Butyryl-ACP  (cytosol)
   Genes: sequence_4_156228_157802
   KEGG R04429; MetaNetX MNXR108883

5. butyryl-[acyl-carrier protein]:malonyl-[acyl-carrier-protein] C-acyltransferase (decarboxylating) (rxn05346_c0), EC 2.3.1.179, 2.3.1.41
   H+ + Butyryl-ACP + Malonyl-acyl-carrierprotein- => CO2 + 3-Oxohexanoyl-[acp] + ACP  (cytosol)
   Genes: sequence_4_154916_156139 or sequence_4_156228_157802
   KEGG R04952; MetaNetX MNXR109245

6. (3R)-3-Hydroxyhexanoyl-[acyl-carrier-protein]:NADP+ oxidoreductase (rxn05337_c0), EC 2.3.1.85, 2.3.1.86
   NADP + D-3-Hydroxyhexanoyl-[acp] <=> H+ + NADPH + 3-Oxohexanoyl-[acp]  (cytosol)
   Genes: sequence_4_156228_157802
   KEGG R04953; MetaNetX MNXR94952

7. Dodecanoyl-[acyl-carrier protein]:malonyl-CoA C-acyltransferase(decarboxylating, oxoacyl- and enoyl-reducing) (rxn05324_c0), EC 2.3.1.85, 2.3.1.86
   H+ + NADH + (2E)-Dodecenoyl-[acp] => NAD + Dodecanoyl-ACP  (cytosol)
   Genes: sequence_4_156228_157802
   KEGG R04724; MetaNetX MNXR109080

8. dodecanoyl-[acyl-carrier-protein]:malonyl-[acyl-carrier-protein] C-acyltransferase (decarboxylating) (rxn05345_c0), EC 2.3.1.179, 2.3.1.41
   H+ + Dodecanoyl-ACP + Malonyl-acyl-carrierprotein- => CO2 + 3-oxotetradecanoyl-acp + ACP  (cytosol)
   Genes: sequence_4_154916_156139 or sequence_4_156228_157802
   KEGG R04726; MetaNetX MNXR109082

9. (3R)-3-Hydroxytetradecanoyl-[acyl-carrier-protein]:NADP+ oxidoreductase (rxn05342_c0), EC 2.3.1.85, 2.3.1.86
   NADP + HMA <=> H+ + NADPH + 3-oxotetradecanoyl-acp  (cytosol)
   Genes: sequence_4_156228_157802
   KEGG R04566; MetaNetX MNXR94944

10. Dodecanoyl-[acyl-carrier-protein] hydrolase (rxn06556_c0), EC 3.1.2.21
   H2O + Dodecanoyl-ACP => H+ + ACP + ddca  (cytosol)
   Genes: sequence_7_137597_135354
   KEGG R04014; MetaNetX MNXR108591

11. (3R)-3-Hydroxybutanoyl-[acyl-carrier-protein] hydro-lyase (rxn05330_c0), EC 2.3.1.85, 2.3.1.86
   D-3-Hydroxyhexanoyl-[acp] <=> H2O + (2E)-Hexenoyl-[acp]  (cytosol)
   Genes: sequence_4_156228_157802
   KEGG R04954; MetaNetX MNXR94887

12. Hexanoyl-[acyl-carrier protein]:malonyl-CoA C-acyltransferase(decarboxylating, oxoacyl- and enoyl-reducing) (rxn05326_c0), EC 2.3.1.85, 2.3.1.86
   H+ + NADH + (2E)-Hexenoyl-[acp] => NAD + Hexanoyl-ACP  (cytosol)
   Genes: sequence_4_156228_157802
   KEGG R04955; MetaNetX MNXR109246

13. hexanoyl-[acyl-carrier protein]:malonyl-[acyl-carrier-protein] C-acyltransferase (decarboxylating) (rxn05350_c0), EC 2.3.1.179, 2.3.1.41
   H+ + Hexanoyl-ACP + Malonyl-acyl-carrierprotein- => CO2 + 3-oxooctanoyl-acp + ACP  (cytosol)
   Genes: sequence_4_154916_156139 or sequence_4_156228_157802
   KEGG R04957; MetaNetX MNXR109248

14. (3R)-3-Hydroxyoctanoyl-[acyl-carrier-protein]:NADP+ oxidoreductase (rxn05341_c0), EC 2.3.1.85, 2.3.1.86
   NADP + (R)-3-Hydroxyoctanoyl-[acyl-carrier protein] <=> H+ + NADPH + 3-oxooctanoyl-acp  (cytosol)
   Genes: sequence_4_156228_157802
   KEGG R04536; MetaNetX MNXR94953

15. Hexanoyl-[acyl-carrier protein]:oxoacyl- and enoyl-reducing and thioester-hydrolysing) (rxn05357_c0), EC 2.3.1.86, 2.3.1.85
   H+ + NADPH + (2E)-Hexenoyl-[acp] => NADP + Hexanoyl-ACP  (cytosol)
   Genes: sequence_4_156228_157802
   KEGG R04956; MetaNetX MNXR109247

16. (3R)-3-Hydroxypalmitoyl-[acyl-carrier-protein] hydro-lyase (rxn05332_c0), EC 2.3.1.85, 2.3.1.86
   R-3-hydroxypalmitoyl-acyl-carrierprotein- <=> H2O + (2E)-Hexadecenoyl-[acp]  (cytosol)
   Genes: sequence_4_156228_157802
   KEGG R04544; MetaNetX MNXR94881

17. Hexadecanoyl-[acyl-carrier protein]:malonyl-CoA C-acyltransferase(decarboxylating, oxoacyl- and enoyl-reducing) (rxn05328_c0), EC 2.3.1.85, 2.3.1.86
   H+ + NADH + (2E)-Hexadecenoyl-[acp] => NAD + hexadecanoyl-acp  (cytosol)
   Genes: sequence_4_156228_157802
   KEGG R04969; MetaNetX MNXR109258

18. Hexadecanoyl-[acyl-carrier protein:malonyl-CoA C-acyltransferase(decarboxylating, oxoacyl- and enoyl-reducing and thioester-hydrolysing) (rxn05354_c0), EC 2.3.1.86, 2.3.1.85
   H+ + NADPH + (2E)-Hexadecenoyl-[acp] => NADP + hexadecanoyl-acp  (cytosol)
   Genes: sequence_4_156228_157802
   KEGG R04970; MetaNetX MNXR109259

19. (3R)-3-Hydroxybutanoyl-[acyl-carrier-protein] hydro-lyase (rxn05334_c0), EC 2.3.1.85, 2.3.1.86
   (R)-3-Hydroxyoctanoyl-[acyl-carrier protein] => H2O + (2E)-Octenoyl-[acp]  (cytosol)
   Genes: sequence_4_156228_157802
   KEGG R04537; MetaNetX MNXR94888

20. Octanoyl-[acyl-carrier protein]:malonyl-CoA C-acyltransferase(decarboxylating, oxoacyl- and enoyl-reducing) (rxn05325_c0), EC 2.3.1.85, 2.3.1.86
   H+ + NADH + (2E)-Octenoyl-[acp] => NAD + Octanoyl-ACP  (cytosol)
   Genes: sequence_4_156228_157802
   KEGG R04958; MetaNetX MNXR109249

21. Octanoyl-[acyl-carrier protein]:malonyl-[acyl-carrier-protein] C-acyltransferase (decarboxylating) (rxn05343_c0), EC 2.3.1.179, 2.3.1.41
   H+ + Octanoyl-ACP + Malonyl-acyl-carrierprotein- => CO2 + 3-oxodecanoyl-acp + ACP  (cytosol)
   Genes: sequence_4_154916_156139 or sequence_4_156228_157802
   KEGG R04960; MetaNetX MNXR109251

22. (3R)-3-Hydroxydecanoyl-[acyl-carrier-protein]:NADP+ oxidoreductase (rxn05338_c0), EC 2.3.1.85, 2.3.1.86
   H+ + NADPH + 3-oxodecanoyl-acp => NADP + (R)-3-Hydroxydecanoyl-[acyl-carrier protein]  (cytosol)
   Genes: sequence_4_156228_157802
   KEGG R04534; MetaNetX MNXR94941

23. (3R)-3-Hydroxybutanoyl-[acyl-carrier-protein] hydro-lyase (rxn05333_c0), EC 2.3.1.85, 2.3.1.86
   (R)-3-Hydroxydecanoyl-[acyl-carrier protein] <=> H2O + (2E)-Decenoyl-[acp]  (cytosol)
   Genes: sequence_4_156228_157802
   KEGG R04535; MetaNetX MNXR94876

24. Decanoyl-[acyl-carrier protein]:malonyl-CoA C-acyltransferase(decarboxylating, oxoacyl- and enoyl-reducing) (rxn05327_c0), EC 2.3.1.85, 2.3.1.86
   H+ + NADH + (2E)-Decenoyl-[acp] => NAD + Decanoyl-ACP  (cytosol)
   Genes: sequence_4_156228_157802
   KEGG R04961; MetaNetX MNXR109252

25. Decanoyl-[acyl-carrier protein]:malonyl-[acyl-carrier-protein] C-acyltransferase (decarboxylating) (rxn05348_c0), EC 2.3.1.179, 2.3.1.41
   H+ + Decanoyl-ACP + Malonyl-acyl-carrierprotein- => CO2 + 3-oxododecanoyl-acp + ACP  (cytosol)
   Genes: sequence_4_154916_156139 or sequence_4_156228_157802
   KEGG R04963; MetaNetX MNXR109254

26. (3R)-3-Hydroxydodecanoyl-[acyl-carrier-protein]:NADP+ oxidoreductase (rxn05340_c0), EC 2.3.1.85, 2.3.1.86
   NADP + D-3-Hydroxydodecanoyl-[acp] <=> H+ + NADPH + 3-oxododecanoyl-acp  (cytosol)
   Genes: sequence_4_156228_157802
   KEGG R04964; MetaNetX MNXR94942

27. fatty-acyl-ACP hydrolase (rxn08433_c0), EC 3.1.2.14
   H2O + Decanoyl-ACP => H+ + ACP + Decanoate  (cytosol)
   KEGG R08158; MetaNetX MNXR111735

28. Decanoyl-[acyl-carrier protein]:malonyl-CoA C-acyltransferase(decarboxylating, oxoacyl- and enoyl-reducing and thioester-hydrolysing) (rxn05356_c0), EC 2.3.1.86, 2.3.1.85
   H+ + NADPH + (2E)-Decenoyl-[acp] => NADP + Decanoyl-ACP  (cytosol)
   Genes: sequence_4_156228_157802
   KEGG R04962; MetaNetX MNXR109253

29. fatty-acyl-ACP hydrolase (rxn08438_c0), EC 3.1.2.14
   H2O + Octanoyl-ACP => H+ + ACP + octanoate  (cytosol)
   KEGG R08157; MetaNetX MNXR111734

30. Octanoyl-[acyl-carrier protein]:malonyl-CoA C-acyltransferase(decarboxylating, oxoacyl- and enoyl-reducing and thioester-hydrolysing) (rxn05352_c0), EC 2.3.1.86, 2.3.1.85
   H+ + NADPH + (2E)-Octenoyl-[acp] => NADP + Octanoyl-ACP  (cytosol)
   Genes: sequence_4_156228_157802
   KEGG R04959; MetaNetX MNXR109250

31. (3R)-3-Hydroxypalmitoyl-[acyl-carrier-protein] hydro-lyase (rxn05335_c0), EC 2.3.1.85, 2.3.1.86
   HMA <=> H2O + (2E)-Tetradecenoyl-[acp]  (cytosol)
   Genes: sequence_4_156228_157802
   KEGG R04568; MetaNetX MNXR94879

32. Tetradecanoyl-[acyl-carrier protein]:malonyl-CoA C-acyltransferase(decarboxylating, oxoacyl- and enoyl-reducing) (rxn05323_c0), EC 2.3.1.85, 2.3.1.86
   H+ + NADH + (2E)-Tetradecenoyl-[acp] => NAD + Myristoyl-ACP  (cytosol)
   Genes: sequence_4_156228_157802
   KEGG R04966; MetaNetX MNXR109255

33. Tetradecanoyl-[acyl-carrier protein]:malonyl-[acyl-carrier-protein] C-acyltransferase (decarboxylating) (rxn05344_c0), EC 2.3.1.179, 2.3.1.41
   H+ + Myristoyl-ACP + Malonyl-acyl-carrierprotein- => CO2 + 3-oxohexadecanoyl-acp + ACP  (cytosol)
   Genes: sequence_4_154916_156139 or sequence_4_156228_157802
   KEGG R04968; MetaNetX MNXR109257

34. (3R)-3-Hydroxypalmitoyl-[acyl-carrier-protein]:NADP+ oxidoreductase (rxn05336_c0), EC 2.3.1.85, 2.3.1.86
   NADP + R-3-hydroxypalmitoyl-acyl-carrierprotein- <=> H+ + NADPH + 3-oxohexadecanoyl-acp  (cytosol)
   Genes: sequence_4_156228_157802
   KEGG R04543; MetaNetX MNXR94946

35. fatty-acyl-ACP hydrolase (rxn08434_c0), EC 3.1.2.14
   H2O + Myristoyl-ACP => H+ + ACP + Myristic acid  (cytosol)
   KEGG R08159; MetaNetX MNXR111736

36. Tetradecanoyl-[acyl-carrier protein]:malonyl-CoA C-acyltransferase(decarboxylating, oxoacyl- and enoyl-reducing and thioester-hydrolysing) (rxn05351_c0), EC 2.3.1.86, 2.3.1.85
   H+ + NADPH + (2E)-Tetradecenoyl-[acp] => NADP + Myristoyl-ACP  (cytosol)
   Genes: sequence_4_156228_157802
   KEGG R04967; MetaNetX MNXR109256

37. (3R)-3-Hydroxybutanoyl-[acyl-carrier protein]:NADP+ oxidoreductase (rxn05339_c0), EC 2.3.1.85, 2.3.1.86
   NADP + (R)-3-Hydroxybutanoyl-[acyl-carrier protein] <=> H+ + NADPH + Acetoacetyl-ACP  (cytosol)
   Genes: sequence_4_156228_157802
   KEGG R04533; MetaNetX MNXR94951

38. Acyl-[acyl-carrier-protein]:malonyl-[acyl-carrier-protein] C-acyltransferase (decarboxylating) (rxn05347_c0), EC 2.3.1.179, 2.3.1.41
   H+ + Malonyl-acyl-carrierprotein- + Acetyl-ACP => CO2 + Acetoacetyl-ACP + ACP  (cytosol)
   Genes: sequence_4_154916_156139 or sequence_4_156228_157802
   KEGG R04355; MetaNetX MNXR100912

39. Dodecanoyl-[acyl-carrier protein]: malonyl-CoA C-acyltransferase(decarboxylating, oxoacyl- and enoyl-reducing and thioester-hydrolysing) (rxn05355_c0), EC 2.3.1.86, 2.3.1.85
   H+ + NADPH + (2E)-Dodecenoyl-[acp] => NADP + Dodecanoyl-ACP  (cytosol)
   Genes: sequence_4_156228_157802
   KEGG R04725; MetaNetX MNXR109081

40. fatty-acyl-ACP hydrolase (rxn09456_c0), EC 3.1.2.14
   H2O + Octadecanoyl-ACP => H+ + ACP + ocdca  (cytosol)

41. RXN-9548 (rxn34724_c0), EC 3.1.2.14
   H2O + Stearoyl-[acyl-carrier protein] => H+ + ACP + ocdca  (cytosol)

Genes: sequence_2_702247_700886, sequence_4_156228_157802, sequence_4_154916_156139, sequence_7_137597_135354